# Sulfoquinovose metabolism - Actinomyces sp. 432
KEGG pathway actz00566
Organism: Actinomyces sp. 432 (Prokaryotes > Bacteria > Actinomycetota > Actinomyces)
Derived from the reference map by orthology, which does not show that the pathway is active here.
Only part of this genome's gene assignments is listed here.

Reactions
* (2R)-3-Sulfolactate <=> 3-Sulfopyruvate. (2R)-3-Sulfolactate + NAD+ <=> 3-Sulfopyruvate + NADH + H+ (R07136, EC 1.1.1.37). Catalysed by malate dehydrogenase: CWT12_04375.
